Path2Models BMID000000140593: Biosynthesis of ansamycins
Organism: Pusillimonas sp. (strain T7-7)
1 reaction and 3 genes.
The model assigns no subsystems; reactions are grouped by the KEGG pathway of their KEGG reaction, so a group may be only a fragment of its pathway. Arrows are two-way because the pipeline did not curate directions.

1. sedoheptulose-7-phosphate:D-glyceraldehyde-3-phosphate glycolaldehydetransferase (MNXR60191_i), EC 2.2.1.-, 2.2.1.1
   sedoheptulose 7-phosphate(2-) + 1-deoxy-1-imino-D-erythrose 4-phosphate <-> 3-amino-3-deoxy-D-fructose 6-phosphate + D-ribose 5-phosphate  (intracellular)
   Genes: PT7_2050 or PT7_3272 or PT7_3273